# Cardiolipin Biosynthesis CL(14:0/18:2(9Z,11Z)/i-24:0/a-25:0) (SMP0275501)

Organism: Mus musculus
Category: Metabolite Pathway / Metabolic

## Description
Cardiolipin (CL) is an important component of the inner mitochondrial membrane where it constitutes about 20% of the total lipid composition. It is essential for the optimal function of numerous enzymes that are involved in mitochondrial energy metabolism (Wikipedia). Cardiolipin biosynthesis occurs mainly in the mitochondria, but there also exists an alternative synthesis route for CDP-diacylglycerol that takes place in the endoplasmic reticulum. This second route may supplement this pathway. All membrane-localized enzymes are coloured dark green in the image. First, dihydroxyacetone phosphate (or glycerone phosphate) from glycolysis is used by the cytosolic enzyme glycerol-3-phosphate dehydrogenase [NAD(+)] to synthesize sn-glycerol 3-phosphate. Second, the mitochondrial outer membrane enzyme glycerol-3-phosphate acyltransferase esterifies an acyl-group to the sn-1 position of sn-glycerol 3-phosphate to form 1-acyl-sn-glycerol 3-phosphate (lysophosphatidic acid or LPA). Third, the enzyme 1-acyl-sn-glycerol-3-phosphate acyltransferase converts LPA into phosphatidic acid (PA or 1,2-diacyl-sn-glycerol 3-phosphate) by esterifying an acyl-group to the sn-2 position of the glycerol backbone. PA is then transferred to the inner mitochondrial membrane to continue cardiolipin synthesis. Fourth, magnesium-dependent phosphatidate cytidylyltransferase catalyzes the conversion of PA into CDP-diacylglycerol. Fifth, CDP-diacylglycerol--glycerol-3-phosphate 3-phosphatidyltransferase synthesizes phosphatidylglycerophosphate (PGP). Sixth, phosphatidylglycerophosphatase and protein-tyrosine phosphatase dephosphorylates PGP to form phosphatidylglycerol (PG). Last, cardiolipin synthase catalyzes the synthesis of cardiolipin by transferring a phosphatidyl group from a second CDP-diacylglycerol to PG. It requires a divalent metal cation cofactor.

## References
PMID 3027100, PMID 3755721, PMID 3015943, PMID 1721057, PMID 16682971, PMID 16141072